Lysine biosynthesis in Cutibacterium acnes SK137
Subsystem of 553199.9 (emmamglass/PATHGENN), a genome-scale metabolic model of Cutibacterium acnes SK137. It holds 10 reactions and 15 genes.
The model file names no subsystems; reactions are grouped by the subsystem or pathway that their identifiers have in BiGG, VMH, KEGG or MetaCyc, so a group may be only a fragment of its pathway.
The model names genes by KEGG entries, such as pak:HMPREF0675_5416. These are probably homologs, not this organism's own genes.

1. 2-Aminoadipic Aminotransferase (rxn17384_c), EC 2.6.1.39
   L-2-Aminoadipate + 2-Oxoglutarate <=> 2-Oxoadipate + L-Glutamate  (cytosol)
   Genes: pak:HMPREF0675_5416 or dze:Dd1591_4054 or dgi:Desgi_0526

2. N-Succinyl-L-2,6-Diaminoheptanedioate:2-Oxoglutarate Amino-Transferase (rxn03087_c), EC 2.6.1.17
   2-Oxoglutarate + N-Succinyl-L-2,6-diaminopimelate <=> N-Succinyl-L-2-amino-6-oxopimelate + L-Glutamate  (cytosol)
   Genes: pak:HMPREF0675_4392

3. Succinyl-Coa:2,3,4,5-Tetrahydropyridine-2,6-Dicarboxylate N-Succinyltransferase (rxn03031_c), EC 2.3.1.117
   tetrahydrodipicolinate + H2O + Succinyl-CoA <=> N-Succinyl-L-2-amino-6-oxopimelate + CoA  (cytosol)
   Genes: pac:PPA0630

4. N-Succinyl-LL-2,6-diaminoheptanedioate amidohydrolase (rxn01973_c), EC 3.5.1.18
   N-Succinyl-L-2,6-diaminopimelate + H2O <=> LL-2,6-Diaminopimelate + Succinate  (cytosol)
   Genes: hgi:ABY42_18025 or lacy:A4V08_35160 or sagi:MSA_17660 or pak:HMPREF0675_3703

5. DAPE (rxn27789_c), EC 5.1.1.7
   LL-2,6-Diaminopimelate <=> meso-2,6-Diaminopimelate  (cytosol)
   Genes: pak:HMPREF0675_4079

6. Udp-N-Acetylmuramoyl-L-Alanyl-D-Glutamate:(L)-Meso-2,6-Diaminoheptanedioate Gamma-Ligase (Adp-Forming) (rxn02011_c), EC 6.3.2.13
   meso-2,6-Diaminopimelate + ATP + UDP-N-acetylmuramoyl-L-alanyl-D-glutamate => UDP-N-acetylmuramoyl-L-alanyl-D-gamma-glutamyl-meso-2-6-diaminopimelate + ADP + Phosphate + H+  (cytosol)
   Genes: pak:HMPREF0675_3821

7. UDP-N-acetylmuramoyl-L-alanyl-D-glutamyl-meso-2,6-diaminopimeloyl-D-alanyl-D-alanine synthetase (rxn13914_c), EC 6.3.2.10, 6.3.2.15
   Ala-Ala + ATP + UDP-N-acetylmuramoyl-L-alanyl-D-gamma-glutamyl-meso-2-6-diaminopimelate <=> ADP + Phosphate + H+ + UDP-N-acetylmuramoyl-L-alanyl-D-glutamyl-6-carboxy-L-lysyl-D-alanyl- D-alanine  (cytosol)
   Genes: net:Neut_0907 or pak:HMPREF0675_3822

8. DAP-decarboxylase (rxn27788_c), EC 4.1.1.20
   H+ + meso-2,6-Diaminopimelate => L-Lysine + CO2  (cytosol)
   Genes: pac:PPA1259

9. (S)-2,3,4,5-tetrahydropyridine-2,6-dicarboxylate:NAD(P)+ oxidoreductase (rxn27816_c), EC 1.3.1.26
   NAD + tetrahydrodipicolinate <=> Dihydrodipicolinate + NADH + H+  (cytosol)
   Genes: pac:PPA1470

10. (S)-2,3,4,5-tetrahydropyridine-2,6-dicarboxylate:NAD(P)+ oxidoreductase (rxn27815_c), EC 1.3.1.26
   NADP + tetrahydrodipicolinate <=> NADPH + H+ + Dihydrodipicolinate  (cytosol)
   Genes: pac:PPA1470